C_aerofaciens (behzadk/ParaGEM): Energy Metabolism
Organism: an organism or community that the file does not name
4 reactions and 4 genes.
The model file names no subsystems; reactions are grouped by the subsystem or pathway that their identifiers have in BiGG, VMH, KEGG or MetaCyc, so a group may be only a fragment of its pathway.

reaction | equation | compartment | EC | gene rule | PMID
FERIRDe: Quinon:iron(III) oxidoreductase | 2 Fe3+ [extracellular space] + Ubiquinol [cytosol] => 2 Fe2+ [extracellular space] + 2 H+ [extracellular space] + Ubiquinone [cytosol] | several | - | - | -
NADHDH: NADH dehydrogenase | 3 H+ [cytosol] + Nicotinamide adenine dinucleotide - reduced [cytosol] + Ubiquinone [cytosol] => Nicotinamide adenine dinucleotide [cytosol] + 2 H+ [extracellular space] + Ubiquinol [cytosol] | several | - | EBA39482_1 or EBA40119_1 | -
HYDFDN2r: Ferredoxin NADPH linked hydrogenase | 2 H2 + Nicotinamide adenine dinucleotide phosphate + Ferredoxin (oxidized form 4:2) <=> 3 H+ + Nicotinamide adenine dinucleotide phosphate - reduced + Ferredoxin (reduced form 4:2) | cytosol | - | - | -
NADFADOR: NAD:FAD oxidoreductase | Flavin adenine dinucleotide reduced + 2 Nicotinamide adenine dinucleotide + Ferredoxin (reduced form 4:2) <=> Flavin adenine dinucleotide oxidized + 2 Nicotinamide adenine dinucleotide - reduced + Ferredoxin (oxidized form 4:2) | cytosol | - | EBA40002_1 and EBA40003_1 | -